A KEGG organism pathway
Organism: Chlamydia avium (Prokaryotes > Bacteria > Chlamydiota > Chlamydia) (part 2 of 3)
The steps and any description are KEGG's general ones. This genome's genes are matched to them by orthology.

Reaction sequence 14 (genes listed for only part of it)
Step 10: From the product of step 8: Sedoheptulose 1,7-bisphosphate <=> Sedoheptulose 7-phosphate. Reaction R01845. No gene is listed for this step.
Step 11: Sedoheptulose 7-phosphate + D-Glyceraldehyde 3-phosphate <=> D-Ribose 5-phosphate + D-Xylulose 5-phosphate. Reaction R01641 (tkt), as in step 6 of reaction sequence 2.
Step 12: D-Ribose 5-phosphate <=> D-Ribulose 5-phosphate. Reaction R01056 (rpiA), as in step 5 of reaction sequence 2.
Step 13: From the product of step 11: D-Xylulose 5-phosphate <=> D-Ribulose 5-phosphate. Reaction R01529 (rpe), as in step 4 of reaction sequence 2.
Step 14: D-Ribulose 5-phosphate <=> D-Ribulose 1,5-bisphosphate. Reaction R01523. No gene is listed for this step.

Reaction sequence 15 (genes listed for only part of it)
Step 1: GTP <=> 2,5-Diamino-6-(5-phospho-D-ribosylamino)pyrimidin-4(3H)-one. GTP + 4 H2O <=> Formate + 2,5-Diamino-6-(5-phospho-D-ribosylamino)pyrimidin-4(3H)-one + 2 Orthophosphate (R00425, EC 3.5.4.25). Catalysed by 3,4-dihydroxy 2-butanone 4-phosphate synthase / GTP cyclohydrolase II: ribBA (M832_06740).
Step 2: 2,5-Diamino-6-(5-phospho-D-ribosylamino)pyrimidin-4(3H)-one <=> 5-Amino-6-(5'-phosphoribosylamino)uracil. 2,5-Diamino-6-(5-phospho-D-ribosylamino)pyrimidin-4(3H)-one + H2O <=> 5-Amino-6-(5'-phosphoribosylamino)uracil + Ammonia (R03459, EC 3.5.4.26). Catalysed by diaminohydroxyphosphoribosylaminopyrimidine deaminase / 5-amino-6-(5-phosphoribosylamino)uracil reductase: ribD (M832_06750).
Step 3: 5-Amino-6-(5'-phosphoribosylamino)uracil <=> 5-Amino-6-(5'-phospho-D-ribitylamino)uracil. 5-Amino-6-(5'-phospho-D-ribitylamino)uracil + NADP+ <=> 5-Amino-6-(5'-phosphoribosylamino)uracil + NADPH + H+ (R03458, EC 1.1.1.193). Catalysed by diaminohydroxyphosphoribosylaminopyrimidine deaminase / 5-amino-6-(5-phosphoribosylamino)uracil reductase: ribD.
Step 4: 5-Amino-6-(5'-phospho-D-ribitylamino)uracil <=> 5-Amino-6-(1-D-ribitylamino)uracil. Reaction R07280. No gene is listed for this step.
Step 5: New starting compound: D-Ribulose 5-phosphate <=> L-3,4-Dihydroxybutan-2-one 4-phosphate. D-Ribulose 5-phosphate <=> L-3,4-Dihydroxybutan-2-one 4-phosphate + Formate (R07281, EC 4.1.99.12). Catalysed by 3,4-dihydroxy 2-butanone 4-phosphate synthase / GTP cyclohydrolase II: ribBA.
Step 6: 5-Amino-6-(1-D-ribitylamino)uracil + L-3,4-Dihydroxybutan-2-one 4-phosphate <=> 6,7-Dimethyl-8-(D-ribityl)lumazine. 5-Amino-6-(1-D-ribitylamino)uracil + L-3,4-Dihydroxybutan-2-one 4-phosphate <=> 6,7-Dimethyl-8-(D-ribityl)lumazine + 2 H2O + Orthophosphate (R04457, EC 2.5.1.78). Catalysed by 6,7-dimethyl-8-ribityllumazine synthase: ribH (M832_06730).
Step 7: 6,7-Dimethyl-8-(D-ribityl)lumazine <=> Riboflavin. 2 6,7-Dimethyl-8-(D-ribityl)lumazine <=> Riboflavin + 5-Amino-6-(1-D-ribitylamino)uracil (R00066, EC 2.5.1.9). Catalysed by riboflavin synthase: ribE (M832_00440).
Step 8: Riboflavin <=> FMN. ATP + Riboflavin <=> ADP + FMN (R00549, EC 2.7.1.26). Catalysed by riboflavin kinase / FMN adenylyltransferase: ribF (M832_02740).
Step 9: FMN <=> FAD. ATP + FMN <=> Diphosphate + FAD (R00161, EC 2.7.7.2). Catalysed by riboflavin kinase / FMN adenylyltransferase: ribF.

Reaction sequence 16 (genes listed for only part of it)
Step 1: Oxaloacetate <=> Phosphoenolpyruvate. GTP + Oxaloacetate <=> GDP + Phosphoenolpyruvate + CO2 (R00431, EC 4.1.1.32). Catalysed by phosphoenolpyruvate carboxykinase (GTP): pckG (M832_06960). Alternatively: ITP + Oxaloacetate <=> IDP + Phosphoenolpyruvate + CO2 (R00726, EC 4.1.1.32). Catalysed by phosphoenolpyruvate carboxykinase (GTP): pckG.
Step 2: Phosphoenolpyruvate <=> 2-Phospho-D-glycerate. Reaction R00658 (eno), as in step 5 of reaction sequence 7.
Step 3: 2-Phospho-D-glycerate <=> 3-Phospho-D-glycerate. Reaction R01518 (gpmA), as in step 4 of reaction sequence 7.
Step 4: 3-Phospho-D-glycerate <=> 3-Phospho-D-glyceroyl phosphate. Reaction R01512 (pgk), as in step 3 of reaction sequence 7.
Step 5: 3-Phospho-D-glyceroyl phosphate <=> D-Glyceraldehyde 3-phosphate. Reaction R01061 (gap), as in step 2 of reaction sequence 7.
Step 6: D-Glyceraldehyde 3-phosphate <=> Glycerone phosphate. Reaction R01015 (tpiA), as in step 1 of reaction sequence 7.
Step 7: Glycerone phosphate + D-Glyceraldehyde 3-phosphate <=> D-Fructose 1,6-bisphosphate. Reaction R01068 (fbaB), as in step 5 of reaction sequence 14.
Step 8: D-Fructose 1,6-bisphosphate <=> D-Fructose 6-phosphate. Reaction R00762. No gene is listed for this step.

Reaction sequence 17 (genes listed for only part of it)
Step 1: Malonyl-[acyl-carrier protein] <=> Malonyl-[acp] methyl ester. Reaction R09543. No gene is listed for this step.
Step 2: Malonyl-[acp] methyl ester <=> 3-Ketoglutaryl-[acp] methyl ester. Malonyl-[acp] methyl ester + Malonyl-[acyl-carrier protein] <=> 3-Ketoglutaryl-[acp] methyl ester + CO2 + Acyl-carrier protein (R10115, EC 2.3.1.179). Catalysed by 3-oxoacyl-[acyl-carrier-protein] synthase II: kas1.
Step 3: 3-Ketoglutaryl-[acp] methyl ester <=> 3-Hydroxyglutaryl-[acp] methyl ester. 3-Ketoglutaryl-[acp] methyl ester + NADPH + H+ <=> 3-Hydroxyglutaryl-[acp] methyl ester + NADP+ (R10116, EC 1.1.1.100). Catalysed by 3-oxoacyl-[acyl-carrier protein] reductase: fabG.
Step 4: 3-Hydroxyglutaryl-[acp] methyl ester <=> Enoylglutaryl-[acp] methyl ester. 3-Hydroxyglutaryl-[acp] methyl ester <=> Enoylglutaryl-[acp] methyl ester + H2O (R10117, EC 4.2.1.59). Catalysed by 3-hydroxyacyl-[acyl-carrier-protein] dehydratase: fabZ.
Step 5: Enoylglutaryl-[acp] methyl ester <=> Glutaryl-[acp] methyl ester. Enoylglutaryl-[acp] methyl ester + NADPH + H+ <=> Glutaryl-[acp] methyl ester + NADP+ (R10118, EC 1.3.1.10). Catalysed by enoyl-[acyl-carrier protein] reductase I: M832_01970.
Step 6: Glutaryl-[acp] methyl ester <=> 3-Ketopimeloyl-[acp] methyl ester. Glutaryl-[acp] methyl ester + Malonyl-[acyl-carrier protein] <=> 3-Ketopimeloyl-[acp] methyl ester + CO2 + Acyl-carrier protein (R10119, EC 2.3.1.179). Catalysed by 3-oxoacyl-[acyl-carrier-protein] synthase II: kas1.
Step 7: 3-Ketopimeloyl-[acp] methyl ester <=> 3-Hydroxypimeloyl-[acp] methyl ester. 3-Ketopimeloyl-[acp] methyl ester + NADPH + H+ <=> 3-Hydroxypimeloyl-[acp] methyl ester + NADP+ (R10120, EC 1.1.1.100). Catalysed by 3-oxoacyl-[acyl-carrier protein] reductase: fabG.
Step 8: 3-Hydroxypimeloyl-[acp] methyl ester <=> Enoylpimeloyl-[acp] methyl ester. 3-Hydroxypimeloyl-[acp] methyl ester <=> Enoylpimeloyl-[acp] methyl ester + H2O (R10121, EC 4.2.1.59). Catalysed by 3-hydroxyacyl-[acyl-carrier-protein] dehydratase: fabZ.
Step 9: Enoylpimeloyl-[acp] methyl ester <=> Pimeloyl-[acyl-carrier protein] methyl ester. Enoylpimeloyl-[acp] methyl ester + NADPH + H+ <=> Pimeloyl-[acyl-carrier protein] methyl ester + NADP+ (R10122, EC 1.3.1.10). Catalysed by enoyl-[acyl-carrier protein] reductase I: M832_01970.
Step 10: Pimeloyl-[acyl-carrier protein] methyl ester <=> Pimeloyl-[acyl-carrier protein]. Reaction R09725. No gene is listed for this step.

Reaction sequence 18 (genes listed for only part of it)
Step 1: GTP <=> 2,5-Diamino-6-(5-phospho-D-ribosylamino)pyrimidin-4(3H)-one. Reaction R00425 (ribBA), as in step 1 of reaction sequence 15.
Step 2: 2,5-Diamino-6-(5-phospho-D-ribosylamino)pyrimidin-4(3H)-one <=> Dihydroneopterin phosphate. Reaction R11072. No gene is listed for this step.
Step 3: Dihydroneopterin phosphate <=> 7,8-Dihydroneopterin. Reaction R04621. No gene is listed for this step.
Step 4: 7,8-Dihydroneopterin <=> 6-(Hydroxymethyl)-7,8-dihydropterin. 7,8-Dihydroneopterin <=> Glycolaldehyde + 6-(Hydroxymethyl)-7,8-dihydropterin (R03504, EC 4.1.2.25). Catalysed by 7,8-dihydroneopterin aldolase/epimerase/oxygenase: folB (M832_07860).
Step 5: 6-(Hydroxymethyl)-7,8-dihydropterin <=> 6-Hydroxymethyl-7,8-dihydropterin diphosphate. ATP + 6-(Hydroxymethyl)-7,8-dihydropterin <=> AMP + 6-Hydroxymethyl-7,8-dihydropterin diphosphate (R03503, EC 2.7.6.3). Catalysed by 2-amino-4-hydroxy-6-hydroxymethyldihydropteridine diphosphokinase / dihydropteroate synthase: folKP (M832_07850).
Step 6: From the product of step 4: 6-(Hydroxymethyl)-7,8-dihydropterin <=> Dihydropteroate. 6-(Hydroxymethyl)-7,8-dihydropterin + 4-Aminobenzoate <=> Dihydropteroate + H2O (R03066, EC 2.5.1.15). Catalysed by 2-amino-4-hydroxy-6-hydroxymethyldihydropteridine diphosphokinase / dihydropteroate synthase: folKP.
Step 7: From the product of step 5: 6-Hydroxymethyl-7,8-dihydropterin diphosphate <=> Dihydropteroate. 6-Hydroxymethyl-7,8-dihydropterin diphosphate + 4-Aminobenzoate <=> Diphosphate + Dihydropteroate (R03067, EC 2.5.1.15). Catalysed by 2-amino-4-hydroxy-6-hydroxymethyldihydropteridine diphosphokinase / dihydropteroate synthase: folKP.
Step 8: Dihydropteroate <=> Dihydrofolate. ATP + Dihydropteroate + L-Glutamate <=> ADP + Orthophosphate + Dihydrofolate (R02237, EC 6.3.2.12, 6.3.2.17). Catalysed by dihydrofolate synthase / folylpolyglutamate synthase: M832_07830.
Step 9: Dihydrofolate <=> Tetrahydrofolate. Tetrahydrofolate + NAD+ <=> Dihydrofolate + NADH + H+ (R00936, EC 1.5.1.3). Catalysed by dihydrofolate reductase: folA2 (M832_07840). Alternatively: Tetrahydrofolate + NADP+ <=> Dihydrofolate + NADPH + H+ (R00939, EC 1.5.1.3). Catalysed by dihydrofolate reductase: folA2.

Reaction sequence 19 (genes listed for only part of it)
Step 1: L-Glutamyl-tRNA(Glu) <=> (S)-4-Amino-5-oxopentanoate. Reaction R04109 (hemA), as in step 2 of reaction sequence 3.
Step 2: (S)-4-Amino-5-oxopentanoate <=> 5-Aminolevulinate. Reaction R02272 (hemL), as in step 3 of reaction sequence 3.
Step 3: 5-Aminolevulinate <=> Porphobilinogen. Reaction R00036 (hemB), as in step 4 of reaction sequence 3.
Step 4: Porphobilinogen <=> Hydroxymethylbilane. Reaction R00084 (hemC), as in step 5 of reaction sequence 3.
Step 5: Hydroxymethylbilane <=> Uroporphyrinogen III. Reaction R03165 (M832_00550), as in step 6 of reaction sequence 3.
Step 6: Uroporphyrinogen III <=> Coproporphyrinogen III. Reaction R03197 (hemE), as in step 7 of reaction sequence 3.
Step 7: Coproporphyrinogen III <=> Coproporphyrin III. Coproporphyrinogen III + 3 Oxygen <=> Coproporphyrin III + 3 Hydrogen peroxide (R04178, EC 1.3.3.15). Catalysed by protoporphyrinogen/coproporphyrinogen III oxidase: hemG.
Step 8: Coproporphyrin III <=> Fe-coproporphyrin III. Fe-coproporphyrin III + 2 H+ <=> Coproporphyrin III + Fe2+ (R11329, EC 4.99.1.9). Catalysed by protoporphyrin/coproporphyrin ferrochelatase: hemH.
Step 9: Fe-coproporphyrin III <=> Heme. Reaction R11522. No gene is listed for this step.

Reaction sequence 20 (genes listed for only part of it)
Step 1: L-Aspartate <=> 4-Phospho-L-aspartate. ATP + L-Aspartate <=> ADP + 4-Phospho-L-aspartate (R00480, EC 2.7.2.4). Catalysed by aspartate kinase: lysC (M832_04810).
Step 2: 4-Phospho-L-aspartate <=> L-Aspartate 4-semialdehyde. L-Aspartate 4-semialdehyde + Orthophosphate + NADP+ <=> 4-Phospho-L-aspartate + NADPH + H+ (R02291, EC 1.2.1.11). Catalysed by aspartate-semialdehyde dehydrogenase: asd (M832_04820).
Step 3: L-Aspartate 4-semialdehyde <=> (2S,4S)-4-Hydroxy-2,3,4,5-tetrahydrodipicolinate. L-Aspartate 4-semialdehyde + Pyruvate <=> (2S,4S)-4-Hydroxy-2,3,4,5-tetrahydrodipicolinate + H2O (R10147, EC 4.3.3.7). Catalysed by 4-hydroxy-tetrahydrodipicolinate synthase: dapA (M832_04790).
Step 4: (2S,4S)-4-Hydroxy-2,3,4,5-tetrahydrodipicolinate <=> 2,3,4,5-Tetrahydrodipicolinate. 2,3,4,5-Tetrahydrodipicolinate + NAD+ + H2O <=> (2S,4S)-4-Hydroxy-2,3,4,5-tetrahydrodipicolinate + NADH + H+ (R04198, EC 1.17.1.8). Catalysed by 4-hydroxy-tetrahydrodipicolinate reductase: dapB (M832_04830). Alternatively: 2,3,4,5-Tetrahydrodipicolinate + NADP+ + H2O <=> (2S,4S)-4-Hydroxy-2,3,4,5-tetrahydrodipicolinate + NADPH + H+ (R04199, EC 1.17.1.8). Catalysed by 4-hydroxy-tetrahydrodipicolinate reductase: dapB.
Step 5: 2,3,4,5-Tetrahydrodipicolinate <=> LL-2,6-Diaminoheptanedioate. LL-2,6-Diaminoheptanedioate + 2-Oxoglutarate <=> 2,3,4,5-Tetrahydrodipicolinate + L-Glutamate + H2O (R07613, EC 2.6.1.83). Catalysed by LL-diaminopimelate aminotransferase: dapL (M832_00820).
Step 6: LL-2,6-Diaminoheptanedioate <=> meso-2,6-Diaminoheptanedioate (R02735, EC 5.1.1.7). Catalysed by diaminopimelate epimerase: dapF (M832_00580).
Step 7: meso-2,6-Diaminoheptanedioate <=> L-Lysine. Reaction R00451. No gene is listed for this step.

Reaction sequence 21 (genes listed for only part of it)
Step 1: UDP-N-acetyl-alpha-D-glucosamine <=> UDP-3-O-(3-hydroxytetradecanoyl)-N-acetylglucosamine. Reaction R04567. No gene is listed for this step.
Step 2: UDP-3-O-(3-hydroxytetradecanoyl)-N-acetylglucosamine <=> UDP-3-O-(3-hydroxytetradecanoyl)-D-glucosamine. UDP-3-O-(3-hydroxytetradecanoyl)-N-acetylglucosamine + H2O <=> UDP-3-O-(3-hydroxytetradecanoyl)-D-glucosamine + Acetate (R04587, EC 3.5.1.108). Catalysed by UDP-3-O-[3-hydroxymyristoyl] N-acetylglucosamine deacetylase: lpxC (M832_08900).
Step 3: UDP-3-O-(3-hydroxytetradecanoyl)-D-glucosamine <=> UDP-2,3-bis(3-hydroxytetradecanoyl)glucosamine. UDP-3-O-(3-hydroxytetradecanoyl)-D-glucosamine + (3R)-3-Hydroxytetradecanoyl-[acyl-carrier protein] <=> UDP-2,3-bis(3-hydroxytetradecanoyl)glucosamine + Acyl-carrier protein (R04550, EC 2.3.1.191). Catalysed by UDP-3-O-[3-hydroxymyristoyl] glucosamine N-acyltransferase: lpxD (M832_02920).
Step 4: UDP-2,3-bis(3-hydroxytetradecanoyl)glucosamine <=> Lipid X. Reaction R04549. No gene is listed for this step.
Step 5: UDP-2,3-bis(3-hydroxytetradecanoyl)glucosamine + Lipid X <=> Lipid A disaccharide. UDP-2,3-bis(3-hydroxytetradecanoyl)glucosamine + Lipid X <=> UDP + Lipid A disaccharide (R04606, EC 2.4.1.182). Catalysed by lipid-A-disaccharide synthase: lpxB (M832_05640).
Step 6: Lipid A disaccharide <=> 2,3,2'3'-Tetrakis(3-hydroxytetradecanoyl)-D-glucosaminyl-1,6-beta-D-glucosamine 1,4'-bisphosphate. ATP + Lipid A disaccharide <=> ADP + 2,3,2'3'-Tetrakis(3-hydroxytetradecanoyl)-D-glucosaminyl-1,6-beta-D-glucosamine 1,4'-bisphosphate (R04657, EC 2.7.1.130). Catalysed by tetraacyldisaccharide 4'-kinase: lpxK (M832_00470).
Step 7: 2,3,2'3'-Tetrakis(3-hydroxytetradecanoyl)-D-glucosaminyl-1,6-beta-D-glucosamine 1,4'-bisphosphate <=> 3-Deoxy-D-manno-octulosonyl-lipid IV(A). 2,3,2'3'-Tetrakis(3-hydroxytetradecanoyl)-D-glucosaminyl-1,6-beta-D-glucosamine 1,4'-bisphosphate + CMP-3-deoxy-D-manno-octulosonate <=> 3-Deoxy-D-manno-octulosonyl-lipid IV(A) + CMP (R04658, EC 2.4.99.12). Catalysed by 3-deoxy-D-manno-octulosonic-acid transferase: waaA (M832_03920).
Step 8: 3-Deoxy-D-manno-octulosonyl-lipid IV(A) <=> KDO2-lipid IVA. 3-Deoxy-D-manno-octulosonyl-lipid IV(A) + CMP-3-deoxy-D-manno-octulosonate <=> KDO2-lipid IVA + CMP (R05074, EC 2.4.99.13). Catalysed by 3-deoxy-D-manno-octulosonic-acid transferase: waaA.
Step 9: KDO2-lipid IVA <=> Lauroyl-KDO2-lipid IV(A). Dodecanoyl-[acyl-carrier protein] + KDO2-lipid IVA <=> Lauroyl-KDO2-lipid IV(A) + Acyl-carrier protein (R05146, EC 2.3.1.241). Catalysed by Kdo2-lipid IVA lauroyltransferase/acyltransferase: M832_04460.
Step 10: Lauroyl-KDO2-lipid IV(A) <=> KDO2-lipid A. Reaction R05075. No gene is listed for this step.

Reaction sequence 22 (genes listed for only part of it)
Step 1: D-Glyceraldehyde 3-phosphate + Pyruvate <=> 1-Deoxy-D-xylulose 5-phosphate. Pyruvate + D-Glyceraldehyde 3-phosphate <=> 1-Deoxy-D-xylulose 5-phosphate + CO2 (R05636, EC 2.2.1.7). Catalysed by 1-deoxy-D-xylulose-5-phosphate synthase: dxs (M832_01250).
Step 2: 1-Deoxy-D-xylulose 5-phosphate <=> 2-C-Methyl-D-erythritol 4-phosphate. 2-C-Methyl-D-erythritol 4-phosphate + NADP+ <=> 1-Deoxy-D-xylulose 5-phosphate + NADPH + H+ (R05688, EC 1.1.1.267). Catalysed by 1-deoxy-D-xylulose-5-phosphate reductoisomerase: dxr (M832_02480).
Step 3: 2-C-Methyl-D-erythritol 4-phosphate <=> 4-(Cytidine 5'-diphospho)-2-C-methyl-D-erythritol. 2-C-Methyl-D-erythritol 4-phosphate + CTP <=> 4-(Cytidine 5'-diphospho)-2-C-methyl-D-erythritol + Diphosphate (R05633, EC 2.7.7.60). Catalysed by 2-C-methyl-D-erythritol 4-phosphate cytidylyltransferase: ispD (M832_09630).
Step 4: 4-(Cytidine 5'-diphospho)-2-C-methyl-D-erythritol <=> 2-Phospho-4-(cytidine 5'-diphospho)-2-C-methyl-D-erythritol. 4-(Cytidine 5'-diphospho)-2-C-methyl-D-erythritol + ATP <=> 2-Phospho-4-(cytidine 5'-diphospho)-2-C-methyl-D-erythritol + ADP (R05634, EC 2.7.1.148). Catalysed by 4-diphosphocytidyl-2-C-methyl-D-erythritol kinase: ispE (M832_05830).
Step 5: 2-Phospho-4-(cytidine 5'-diphospho)-2-C-methyl-D-erythritol <=> 2-C-Methyl-D-erythritol 2,4-cyclodiphosphate. 2-Phospho-4-(cytidine 5'-diphospho)-2-C-methyl-D-erythritol <=> 2-C-Methyl-D-erythritol 2,4-cyclodiphosphate + CMP (R05637, EC 4.6.1.12). Catalysed by 2-C-methyl-D-erythritol 2,4-cyclodiphosphate synthase: ispF (M832_00290).
Step 6: 2-C-Methyl-D-erythritol 2,4-cyclodiphosphate <=> 1-Hydroxy-2-methyl-2-butenyl 4-diphosphate. Reaction R08689 or R10859. No gene is listed for this step.
Step 7: 1-Hydroxy-2-methyl-2-butenyl 4-diphosphate <=> Isopentenyl diphosphate. 1-Hydroxy-2-methyl-2-butenyl 4-diphosphate + 2 Reduced ferredoxin + 2 H+ <=> Isopentenyl diphosphate + 2 Oxidized ferredoxin + H2O (R05884, EC 1.17.7.4). Catalysed by 4-hydroxy-3-methylbut-2-en-1-yl diphosphate reductase: ispH (M832_05140).
Step 8: Isopentenyl diphosphate <=> Dimethylallyl diphosphate. Reaction R01123. No gene is listed for this step.

Reaction sequence 23 (genes listed for only part of it)
Step 1: UDP <=> dUDP. Reaction R02018 (nrdA, nrdB), as in step 7 of reaction sequence 4.
Step 2: dUDP <=> dUTP. Reaction R02331 (ndk), as in step 8 of reaction sequence 4.
Step 3: dUTP <=> dUMP. dUTP + H2O <=> dUMP + Diphosphate (R02100, EC 3.6.1.23). Catalysed by dUTP diphosphatase: dut (M832_01570).
Step 4: dUMP <=> dTMP. Reaction R02101 or R06613. No gene is listed for this step.
Step 5: dTMP <=> dTDP. ATP + dTMP <=> ADP + dTDP (R02094, EC 2.7.4.9). Catalysed by dTMP kinase: tmk (M832_03220).
Step 6: dTDP <=> dTTP. ATP + dTDP <=> ADP + dTTP (R02093, EC 2.7.4.6). Catalysed by nucleoside-diphosphate kinase: ndk.

Reaction sequence 24 (genes listed for only part of it)
Step 1: AMP <=> IMP. Reaction R00181. No gene is listed for this step.
Step 2: IMP <=> Inosine. IMP + H2O <=> Inosine + Orthophosphate (R01126, EC 3.1.3.5). Catalysed by 5'/3'-nucleotidase: surE (M832_03340).
Step 3: From the substrate of step 1: AMP <=> Adenosine. AMP + H2O <=> Adenosine + Orthophosphate (R00183, EC 3.1.3.5). Catalysed by 5'/3'-nucleotidase: surE.
Step 4: Adenosine <=> Inosine. Adenosine + H2O <=> Inosine + Ammonia (R01560, EC 3.5.4.4). Catalysed by purine-nucleoside/S-methyl-5'-thioadenosine phosphorylase / adenosine deaminase: M832_02290.
Step 5: Inosine <=> Hypoxanthine. Inosine + Orthophosphate <=> Hypoxanthine + alpha-D-Ribose 1-phosphate (R01863, EC 2.4.2.1). Catalysed by purine-nucleoside/S-methyl-5'-thioadenosine phosphorylase / adenosine deaminase: M832_02290.
Step 6: Hypoxanthine <=> Xanthine. Reaction R01768 or R01769. No gene is listed for this step.
Step 7: Xanthine <=> Urate. Reaction R02103 or R02107. No gene is listed for this step.

Reaction sequence 25
Step 1: Dimethylallyl diphosphate + Isopentenyl diphosphate <=> Geranyl diphosphate. Dimethylallyl diphosphate + Isopentenyl diphosphate <=> Diphosphate + Geranyl diphosphate (R01658, EC 2.5.1.1). Catalysed by geranylgeranyl diphosphate synthase, type II: ggpP4 (M832_07960).
Step 2: Geranyl diphosphate + Isopentenyl diphosphate <=> trans,trans-Farnesyl diphosphate. Geranyl diphosphate + Isopentenyl diphosphate <=> Diphosphate + trans,trans-Farnesyl diphosphate (R02003, EC 2.5.1.10). Catalysed by geranylgeranyl diphosphate synthase, type II: ggpP4.
Step 3: trans,trans-Farnesyl diphosphate + Isopentenyl diphosphate <=> Geranylgeranyl diphosphate. trans,trans-Farnesyl diphosphate + Isopentenyl diphosphate <=> Diphosphate + Geranylgeranyl diphosphate (R02061, EC 2.5.1.29). Catalysed by geranylgeranyl diphosphate synthase, type II: ggpP4.

Reaction sequence 26 (genes listed for only part of it)
Step 1: D-Ribulose 5-phosphate <=> D-Arabinose 5-phosphate. D-Arabinose 5-phosphate <=> D-Ribulose 5-phosphate (R01530, EC 5.3.1.13). Catalysed by arabinose-5-phosphate isomerase: M832_00500.
Step 2: D-Arabinose 5-phosphate <=> 3-Deoxy-D-manno-octulosonate 8-phosphate. 3-Deoxy-D-manno-octulosonate 8-phosphate + Orthophosphate <=> Phosphoenolpyruvate + D-Arabinose 5-phosphate + H2O (R03254, EC 2.5.1.55). Catalysed by 2-dehydro-3-deoxyphosphooctonate aldolase (KDO 8-P synthase): kdsA (M832_08200).
Step 3: 3-Deoxy-D-manno-octulosonate 8-phosphate <=> 3-Deoxy-D-manno-octulosonate. Reaction R03350. No gene is listed for this step.
Step 4: 3-Deoxy-D-manno-octulosonate <=> CMP-3-deoxy-D-manno-octulosonate. CTP + 3-Deoxy-D-manno-octulosonate <=> Diphosphate + CMP-3-deoxy-D-manno-octulosonate (R03351, EC 2.7.7.38). Catalysed by 3-deoxy-manno-octulosonate cytidylyltransferase (CMP-KDO synthetase): kdsB (M832_03780).

Reaction sequence 27 (genes listed for only part of it)
Step 1: IMP <=> N6-(1,2-Dicarboxyethyl)-AMP. Reaction R01135. No gene is listed for this step.
Step 2: N6-(1,2-Dicarboxyethyl)-AMP <=> AMP. Reaction R01083. No gene is listed for this step.
Step 3: AMP <=> ADP. ATP + AMP <=> 2 ADP (R00127, EC 2.7.4.3). Catalysed by adenylate kinase: adk (M832_03470), adk_2 (M832_05200).
Step 4: ADP <=> ATP. ATP + NDP <=> ADP + Nucleoside triphosphate (R00331, EC 2.7.4.6). Catalysed by nucleoside-diphosphate kinase: ndk.

Reaction sequence 28 (genes listed for only part of it)
Step 1: IMP <=> Xanthosine 5'-phosphate. Reaction R01130. No gene is listed for this step.
Step 2: Xanthosine 5'-phosphate <=> GMP. Reaction R01230 or R01231. No gene is listed for this step.
Step 3: GMP <=> GDP. ATP + GMP <=> ADP + GDP (R00332, EC 2.7.4.8). Catalysed by guanylate kinase: gmk (M832_04260).
Step 4: GDP <=> GTP. ATP + GDP <=> ADP + GTP (R00330, EC 2.7.4.6). Catalysed by nucleoside-diphosphate kinase: ndk.

Reaction sequence 29 (genes listed for only part of it)
Step 1: sn-Glycerol 3-phosphate <=> 1-Acyl-sn-glycerol 3-phosphate. sn-Glycerol 3-phosphate + Acyl-CoA <=> 1-Acyl-sn-glycerol 3-phosphate + CoA (R00851, EC 2.3.1.15). Catalysed by glycerol-3-phosphate O-acyltransferase: M832_05790.
Step 2: 1-Acyl-sn-glycerol 3-phosphate <=> Phosphatidate. Phosphatidate + CoA <=> 1-Acyl-sn-glycerol 3-phosphate + Acyl-CoA (R02241, EC 2.3.1.51). Catalysed by 1-acyl-sn-glycerol-3-phosphate acyltransferase: M832_00040, M832_06130.
Step 3: Phosphatidate <=> 1,2-Diacyl-sn-glycerol. Reaction R02239. No gene is listed for this step.
Step 4: 1,2-Diacyl-sn-glycerol <=> Triacylglycerol. Reaction R02251. No gene is listed for this step.

Reaction sequence 30 (genes listed for only part of it)
Step 1: Octanoyl-[acp] <=> [Lipoyl-carrier protein E2]-N6-octanoyl-L-lysine. Reaction R12427. No gene is listed for this step.
Step 2: [Lipoyl-carrier protein E2]-N6-octanoyl-L-lysine <=> Enzyme N6-(dihydrolipoyl)lysine. [Lipoyl-carrier protein E2]-N6-octanoyl-L-lysine + [Fe-S] cluster scaffold protein carrying a [4Fe-4S]2+ cluster + 2 S-Adenosyl-L-methionine + 2 Reduced [2Fe-2S] ferredoxin + 8 H+ <=> Enzyme N6-(dihydrolipoyl)lysine + [Fe-S] cluster scaffold protein + 2 Hydrogen sulfide + 4 Fe2+ + 2 L-Methionine + 2 5'-Deoxyadenosine + 2 Oxidized [2Fe-2S] ferredoxin (R12423, EC 2.8.1.8). Catalysed by lipoyl synthase: lipA (M832_07160).
Step 3: From the substrate of step 1: Octanoyl-[acp] <=> [Glycine cleavage system H]-N6-octanoyl-L-lysine. Reaction R12428. No gene is listed for this step.
Step 4: [Glycine cleavage system H]-N6-octanoyl-L-lysine <=> Dihydrolipoylprotein. [Glycine cleavage system H]-N6-octanoyl-L-lysine + [Fe-S] cluster scaffold protein carrying a [4Fe-4S]2+ cluster + 2 S-Adenosyl-L-methionine + 2 Reduced [2Fe-2S] ferredoxin + 8 H+ <=> Dihydrolipoylprotein + [Fe-S] cluster scaffold protein + 2 Hydrogen sulfide + 4 Fe2+ + 2 L-Methionine + 2 5'-Deoxyadenosine + 2 Oxidized [2Fe-2S] ferredoxin (R12424, EC 2.8.1.8). Catalysed by lipoyl synthase: lipA.

Reaction sequence 31 (genes listed for only part of it)
Step 1: GMP <=> Guanosine. GMP + H2O <=> Guanosine + Orthophosphate (R01227, EC 3.1.3.5). Catalysed by 5'/3'-nucleotidase: surE.
Step 2: Guanosine <=> Guanine. Guanosine + Orthophosphate <=> Guanine + alpha-D-Ribose 1-phosphate (R02147, EC 2.4.2.1). Catalysed by purine-nucleoside/S-methyl-5'-thioadenosine phosphorylase / adenosine deaminase: M832_02290.
Step 3: Guanine <=> Xanthine. Reaction R01676. No gene is listed for this step.
Step 4: Xanthine <=> Urate. Reaction R02103 or R02107. No gene is listed for this step.

Further reactions
5'-Methylthioadenosine <=> S-Methyl-5-thio-D-ribose 1-phosphate. 5'-Methylthioadenosine + Orthophosphate <=> Adenine + S-Methyl-5-thio-D-ribose 1-phosphate (R01402, EC 2.4.2.28). Catalysed by purine-nucleoside/S-methyl-5'-thioadenosine phosphorylase / adenosine deaminase: M832_02290.
trans-Anhydromevalonate 5-phosphate <=> Isopentenyl phosphate. trans-Anhydromevalonate 5-phosphate <=> Isopentenyl phosphate + CO2 (R12895, EC 4.1.1.126). Catalysed by flavin prenyltransferase: M832_03320.
D-Fructose 6-phosphate <=> D-Fructose 1,6-bisphosphate. ATP + D-Fructose 6-phosphate <=> ADP + D-Fructose 1,6-bisphosphate (R00756, EC 2.7.1.11). Catalysed by 6-phosphofructokinase 1: pfp-BETA1 (M832_03890).
Glycine <=> L-Serine. 5,10-Methylenetetrahydrofolate + Glycine + H2O <=> Tetrahydrofolate + L-Serine (R00945, EC 2.1.2.1). Catalysed by glycine hydroxymethyltransferase: glyA (M832_00560).
Glycine <=> Ammonia. Glycine + Tetrahydrofolate + NAD+ <=> 5,10-Methylenetetrahydrofolate + Ammonia + CO2 + NADH + H+ (R01221, EC 1.4.1.27). Catalysed by dihydrolipoyl dehydrogenase: lpdA; glycine cleavage system H protein: gcvH (M832_01690).
Demethylmenaquinol <=> Menaquinol. Demethylmenaquinol + S-Adenosyl-L-methionine <=> Menaquinol + S-Adenosyl-L-homocysteine (R09736, EC 2.1.1.163). Catalysed by demethylmenaquinone methyltransferase / 2-methoxy-6-polyprenyl-1,4-benzoquinol methylase: ubiE (M832_00600).
4-Hydroxybenzoate + all-trans-Polyprenyl diphosphate <=> 4-Hydroxy-3-polyprenylbenzoate. all-trans-Polyprenyl diphosphate + 4-Hydroxybenzoate <=> 4-Hydroxy-3-polyprenylbenzoate + Diphosphate (R05000, EC 2.5.1.39). Catalysed by 4-hydroxybenzoate polyprenyltransferase: M832_03310.
4-Hydroxy-3-polyprenylbenzoate <=> 2-Polyprenylphenol. 2-Polyprenylphenol + CO2 <=> 4-Hydroxy-3-polyprenylbenzoate (R04985, EC 4.1.1.98). Catalysed by flavin prenyltransferase: M832_03320.
2-Methoxy-6-all-trans-polyprenyl-1,4-benzoquinol <=> 5-Methoxy-2-methyl-3-(all-trans-polyprenyl)benzene-1,4-diol. S-Adenosyl-L-methionine + 2-Methoxy-6-all-trans-polyprenyl-1,4-benzoquinol <=> S-Adenosyl-L-homocysteine + 5-Methoxy-2-methyl-3-(all-trans-polyprenyl)benzene-1,4-diol (R09737, EC 2.1.1.201). Catalysed by demethylmenaquinone methyltransferase / 2-methoxy-6-polyprenyl-1,4-benzoquinol methylase: ubiE.
4-Methyl-2-oxopentanoate + Thiamin diphosphate <=> 3-Methyl-1-hydroxybutyl-ThPP + CO2 (R07601, EC 1.2.4.4). Catalysed by 2-oxoisovalerate dehydrogenase E1 component: M832_01420.
3-Methyl-1-hydroxybutyl-ThPP + Enzyme N6-(lipoyl)lysine <=> [Dihydrolipoyllysine-residue (2-methylpropanoyl)transferase] S-(3-methylbutanoyl)dihydrolipoyllysine + Thiamin diphosphate (R07602, EC 1.2.4.4). Catalysed by 2-oxoisovalerate dehydrogenase E1 component: M832_01420.
D-Mannose 6-phosphate <=> D-Mannose 1-phosphate (R01818, EC 5.4.2.8). Catalysed by phosphomannomutase: pgcA (M832_01540).
Oxaloacetate <=> L-Aspartate. L-Aspartate + 2-Oxoglutarate <=> Oxaloacetate + L-Glutamate (R00355, EC 2.6.1.1). Catalysed by aspartate aminotransferase: aspC (M832_08030).
Anthraniloyl-CoA <=> 2-Methylquinolin-4-ol. Anthraniloyl-CoA + 2 Malonyl-CoA <=> 2-Methylquinolin-4-ol + 3 CO2 + 3 CoA (R12049, EC 2.3.1.-). Catalysed by acyl carrier protein: acpP (M832_02990).
Orotate + 5-Phospho-alpha-D-ribose 1-diphosphate <=> Orotidine 5'-phosphate. Orotidine 5'-phosphate + Diphosphate <=> Orotate + 5-Phospho-alpha-D-ribose 1-diphosphate (R01870, EC 2.4.2.10). Catalysed by orotate phosphoribosyltransferase: pyrE (M832_09340).
Starch <=> Maltodextrin. Starch + n H2O <=> (n+1) Maltodextrin (R11261, EC 3.2.1.68). Catalysed by isoamylase: isa3 (M832_02150).
3-[(1-Carboxyvinyl)oxy]benzoate <=> 6-Amino-6-deoxyfutalosine. S-Adenosyl-L-methionine + 3-[(1-Carboxyvinyl)oxy]benzoate + H2O <=> 6-Amino-6-deoxyfutalosine + L-Methionine + HCO3- (R10667, EC 2.5.1.120). Catalysed by aminodeoxyfutalosine synthase: cofH (M832_00620).

This pathway is Metabolic pathways - Chlamydia avium.
KEGG pathway cav01100
